One subsystem of model_1 (rafaefarrukh/BSc_Thesis), a genome-scale metabolic model of an organism or community that the file does not name: 3 reactions and 3 genes.
The model file names no subsystems; reactions are grouped by the subsystem or pathway that their identifiers have in BiGG, VMH, KEGG or MetaCyc, so a group may be only a fragment of its pathway.

reaction | equation | compartment | EC | gene rule | PMID
Aldose 1-epimerase (galactose) | Beta D-Galactose -> D-Galactose | cytosol | 5.1.3.3 | BHNFPM_03863 | -
Galactose 1 phosphate uridylyltransferase | Alpha-D-Galactose 1-phosphate + H+ + UTP <-> Diphosphate + UDPgalactose | cytosol | 2.7.7.10, 2.7.7.64 | BHNFPM_03864 | -
Raffinose galactohydrolase | H2O + Raffinose -> D-Galactose + Sucrose | cytosol | 3.2.1.22 | BHNFPM_03855 | -

Subsystem: Galactose metabolism